One subsystem of AGORA2 Streptococcus agalactiae GB00097, a genome-scale metabolic model of Streptococcus agalactiae GB00097, version 2.01: 3 reactions and 3 genes.

reaction | equation | compartment | EC | gene rule | PMID
Glycolate dehydrogenase (NAD) | glyoxylate + proton + Nicotinamide adenine dinucleotide - reduced → glycolate + Nicotinamide adenine dinucleotide | cytosol | 1.1.1.26 | (SAG0310_RS119165 and SAG0310_RS119165) or SAG0310_RS119165 | -
Glycolate Dehydrogenase (NADP) | glyoxylate + proton + Nicotinamide adenine dinucleotide phosphate - reduced → glycolate + Nicotinamide adenine dinucleotide phosphate | cytosol | 1.1.1.79 | SAG0310_RS119165 and SAG0310_RS119165 | -
hydroxypyruvate isomerase | 3-hydroxypyruvate ⇌ 2-Hydroxy-3-oxopropanoate | cytosol | 5.3.1.22 | WP_001869113.1 or WP_000686152.1 | -

Subsystem: Glyoxylate and dicarboxylate metabolism